One subsystem of bsubtilis (hollowjellyfish0405/GEM-Analysis-gapseq-AlphaGEM-Zebrafish), a genome-scale metabolic model of an organism or community that the file does not name: 5 reactions and 1 gene.

1. 4a-hydroxytetrahydrobiopterin hydro-lyase, EC 4.2.1.96
   4a-Hydroxytetrahydrobiopterin ⇌ H2O + Dihydrobiopterin  (cytosol)

2. 5,6,7,8-tetrahydrobiopterin:NAD+ oxidoreductase, EC 1.5.1.34
   H+ + NADH + Dihydrobiopterin ⇌ NAD + Tetrahydrobiopterin  (cytosol)
   Genes: sp_P49852_P49852

3. 5,6,7,8-tetrahydrobiopterin:NADP+ oxidoreductase, EC 1.5.1.34
   H+ + NADPH + Dihydrobiopterin ⇌ NADP + Tetrahydrobiopterin  (cytosol)
   Genes: sp_P49852_P49852

4. 5,6,7,8-tetrahydropteridine:NAD+ oxidoreductase, EC 1.5.1.34
   NAD + Tetrahydropteridine ⇌ H+ + NADH + Dihydropteridine  (cytosol)
   Genes: sp_P49852_P49852

5. 5,6,7,8-tetrahydropteridine:NADP+ oxidoreductase, EC 1.5.1.34
   NADP + Tetrahydropteridine ⇌ H+ + NADPH + Dihydropteridine  (cytosol)
   Genes: sp_P49852_P49852

Subsystem: tetrahydropteridine recycling